One subsystem of ecModel_batch (SysBioChalmers/EnzymeConstrained_humanModels), a genome-scale metabolic model of Homo sapiens: 387 reactions and 379 genes (part 2 of 2).

182. (No96)
   pmet_HMR_9577 [cytosol] + 0.00028345 prot_P53779 [extracellular] -> ADP [cytosol] + phosphoprotein [cytosol]
   Genes: MAPK10

183. (No97)
   pmet_HMR_9577 [cytosol] + 1.7361 prot_Q9H422 [extracellular] -> ADP [cytosol] + phosphoprotein [cytosol]
   Genes: HIPK3

184. (No98)
   pmet_HMR_9577 [cytosol] + 2.8058e-05 prot_Q96RR4 [extracellular] -> ADP [cytosol] + phosphoprotein [cytosol]
   Genes: CAMKK2

185. (No99)
   pmet_HMR_9577 [cytosol] + 0.00028345 prot_Q16539 [extracellular] -> ADP [cytosol] + phosphoprotein [cytosol]
   Genes: MAPK14

186. (No100)
   pmet_HMR_9577 [cytosol] + 1.7361 prot_Q15208 [extracellular] -> ADP [cytosol] + phosphoprotein [cytosol]
   Genes: STK38

187. (No101)
   pmet_HMR_9577 [cytosol] + 1.7361 prot_Q9UPZ9 [extracellular] -> ADP [cytosol] + phosphoprotein [cytosol]
   Genes: CILK1

188. (No102)
   pmet_HMR_9577 [cytosol] + 1.7361 prot_Q13523 [extracellular] -> ADP [cytosol] + phosphoprotein [cytosol]
   Genes: PRP4K

189. (No103)
   5.291e-05 prot_P33981 [extracellular] + pmet_HMR_9577 [cytosol] -> ADP [cytosol] + phosphoprotein [cytosol]
   Genes: TTK

190. (No104)
   pmet_HMR_9577 [cytosol] + 2.1368e-06 prot_Q9Y5P4 [extracellular] -> ADP [cytosol] + phosphoprotein [cytosol]
   Genes: CERT1

191. (No105)
   5.291e-05 prot_Q9HAZ1 [extracellular] + pmet_HMR_9577 [cytosol] -> ADP [cytosol] + phosphoprotein [cytosol]
   Genes: CLK4

192. (No106)
   pmet_HMR_9577 [cytosol] + 1.7361 prot_P48729 [extracellular] -> ADP [cytosol] + phosphoprotein [cytosol]
   Genes: CSNK1A1

193. (No107)
   pmet_HMR_9577 [cytosol] + 2.1368e-06 prot_P13861 [extracellular] -> ADP [cytosol] + phosphoprotein [cytosol]
   Genes: PRKAR2A

194. (No108)
   pmet_HMR_9577 [cytosol] + 1.7361 prot_Q8NG66 [extracellular] -> ADP [cytosol] + phosphoprotein [cytosol]
   Genes: NEK11

195. (No109)
   pmet_HMR_9577 [cytosol] + 1.7361 prot_Q16644 [extracellular] -> ADP [cytosol] + phosphoprotein [cytosol]
   Genes: MAPKAPK3

196. (No110)
   pmet_HMR_9577 [cytosol] + 2.8058e-05 prot_Q13705 [extracellular] -> ADP [cytosol] + phosphoprotein [cytosol]
   Genes: ACVR2B

197. (No111)
   pmet_HMR_9577 [cytosol] + 1.7361 prot_P51957 [extracellular] -> ADP [cytosol] + phosphoprotein [cytosol]
   Genes: NEK4

198. (No112)
   pmet_HMR_9577 [cytosol] + 2.8058e-05 prot_Q04771 [extracellular] -> ADP [cytosol] + phosphoprotein [cytosol]
   Genes: ACVR1

199. (No113)
   pmet_HMR_9577 [cytosol] + 5.0505e-06 prot_O75716 [extracellular] -> ADP [cytosol] + phosphoprotein [cytosol]
   Genes: STK16

200. (No114)
   pmet_HMR_9577 [cytosol] + 1.7361 prot_Q96RG2 [extracellular] -> ADP [cytosol] + phosphoprotein [cytosol]
   Genes: PASK

201. (No115)
   pmet_HMR_9577 [cytosol] + 1.7361 prot_O00506 [extracellular] -> ADP [cytosol] + phosphoprotein [cytosol]
   Genes: STK25

202. (No116)
   pmet_HMR_9577 [cytosol] + 2.8058e-05 prot_O94806 [extracellular] -> ADP [cytosol] + phosphoprotein [cytosol]
   Genes: PRKD3

203. (No117)
   pmet_HMR_9577 [cytosol] + 1.7361 prot_Q2M2I8 [extracellular] -> ADP [cytosol] + phosphoprotein [cytosol]
   Genes: AAK1

204. (No118)
   pmet_HMR_9577 [cytosol] + 1.7361 prot_Q9Y243 [extracellular] -> ADP [cytosol] + phosphoprotein [cytosol]
   Genes: AKT3

205. (No119)
   pmet_HMR_9577 [cytosol] + 0.00099206 prot_Q07002 [extracellular] -> ADP [cytosol] + phosphoprotein [cytosol]
   Genes: CDK18

206. (No120)
   pmet_HMR_9577 [cytosol] + 1.7361 prot_P51955 [extracellular] -> ADP [cytosol] + phosphoprotein [cytosol]
   Genes: NEK2

207. (No121)
   pmet_HMR_9577 [cytosol] + 1.7361 prot_Q15418 [extracellular] -> ADP [cytosol] + phosphoprotein [cytosol]
   Genes: RPS6KA1

208. (No122)
   pmet_HMR_9577 [cytosol] + 1.7361 prot_Q15831 [extracellular] -> ADP [cytosol] + phosphoprotein [cytosol]
   Genes: STK11

209. (No123)
   pmet_HMR_9577 [cytosol] + 1.7361 prot_O00141 [extracellular] -> ADP [cytosol] + phosphoprotein [cytosol]
   Genes: SGK1

210. (No124)
   pmet_HMR_9577 [cytosol] + 1.7361 prot_Q9HC98 [extracellular] -> ADP [cytosol] + phosphoprotein [cytosol]
   Genes: NEK6

211. (No125)
   pmet_HMR_9577 [cytosol] + 1.7361 prot_Q8TD19 [extracellular] -> ADP [cytosol] + phosphoprotein [cytosol]
   Genes: NEK9

212. (No126)
   pmet_HMR_9577 [cytosol] + 1.7361 prot_Q96GX5 [extracellular] -> ADP [cytosol] + phosphoprotein [cytosol]
   Genes: MASTL

213. (No127)
   pmet_HMR_9577 [cytosol] + 2.8058e-05 prot_P27037 [extracellular] -> ADP [cytosol] + phosphoprotein [cytosol]
   Genes: ACVR2A

214. (No128)
   pmet_HMR_9577 [cytosol] + 1.7361 prot_O14578 [extracellular] -> ADP [cytosol] + phosphoprotein [cytosol]
   Genes: CIT

215. (No129)
   pmet_HMR_9577 [cytosol] + 2.8058e-05 prot_Q16512 [extracellular] -> ADP [cytosol] + phosphoprotein [cytosol]
   Genes: PKN1

216. (No130)
   pmet_HMR_9577 [cytosol] + 0.00099206 prot_P24941 [extracellular] -> ADP [cytosol] + phosphoprotein [cytosol]
   Genes: CDK2

217. (No131)
   pmet_HMR_9577 [cytosol] + 1.7361 prot_Q9BRS2 [extracellular] -> ADP [cytosol] + phosphoprotein [cytosol]
   Genes: RIOK1

218. (No132)
   pmet_HMR_9577 [cytosol] + 2.1368e-06 prot_P35269 [extracellular] -> ADP [cytosol] + phosphoprotein [cytosol]
   Genes: GTF2F1

219. (No133)
   pmet_HMR_9577 [cytosol] + 1.7361 prot_Q8TDR2 [extracellular] -> ADP [cytosol] + phosphoprotein [cytosol]
   Genes: STK35

220. (No134)
   pmet_HMR_9577 [cytosol] + 1.7361 prot_Q96J92 [extracellular] -> ADP [cytosol] + phosphoprotein [cytosol]
   Genes: WNK4

221. (No135)
   0.003268 prot_P36507 [extracellular] + pmet_HMR_9577 [cytosol] -> ADP [cytosol] + phosphoprotein [cytosol]
   Genes: MAP2K2

222. (No136)
   5.291e-05 prot_Q92630 [extracellular] + pmet_HMR_9577 [cytosol] -> ADP [cytosol] + phosphoprotein [cytosol]
   Genes: DYRK2

223. (No137)
   pmet_HMR_9577 [cytosol] + 1.7361 prot_Q99640 [extracellular] -> ADP [cytosol] + phosphoprotein [cytosol]
   Genes: PKMYT1

224. (No138)
   pmet_HMR_9577 [cytosol] + 1.7361 prot_Q9P2K8 [extracellular] -> ADP [cytosol] + phosphoprotein [cytosol]
   Genes: EIF2AK4

225. (No139)
   pmet_HMR_9577 [cytosol] + 2.1368e-06 prot_P14314 [extracellular] -> ADP [cytosol] + phosphoprotein [cytosol]
   Genes: PRKCSH

226. (No140)
   pmet_HMR_9577 [cytosol] + 1.7361 prot_Q9BYT3 [extracellular] -> ADP [cytosol] + phosphoprotein [cytosol]
   Genes: STK33

227. (No141)
   pmet_HMR_9577 [cytosol] + 1.7361 prot_O96013 [extracellular] -> ADP [cytosol] + phosphoprotein [cytosol]
   Genes: PAK4

228. (No142)
   pmet_HMR_9577 [cytosol] + 0.0010684 prot_Q02779 [extracellular] -> ADP [cytosol] + phosphoprotein [cytosol]
   Genes: MAP3K10

229. (No143)
   pmet_HMR_9577 [cytosol] + 1.7361 prot_O95835 [extracellular] -> ADP [cytosol] + phosphoprotein [cytosol]
   Genes: LATS1

230. (No144)
   pmet_HMR_9577 [cytosol] + 2.1368e-06 prot_O43741 [extracellular] -> ADP [cytosol] + phosphoprotein [cytosol]
   Genes: PRKAB2

231. (No145)
   pmet_HMR_9577 [cytosol] + 1.7361 prot_Q13131 [extracellular] -> ADP [cytosol] + phosphoprotein [cytosol]
   Genes: PRKAA1

232. (No146)
   pmet_HMR_9577 [cytosol] + 5.291e-05 prot_Q6XUX3 [extracellular] -> ADP [cytosol] + phosphoprotein [cytosol]
   Genes: DSTYK

233. (No147)
   pmet_HMR_9577 [cytosol] + 1.7361 prot_O15075 [extracellular] -> ADP [cytosol] + phosphoprotein [cytosol]
   Genes: DCLK1

234. (No148)
   pmet_HMR_9577 [cytosol] + 1.7361 prot_P78368 [extracellular] -> ADP [cytosol] + phosphoprotein [cytosol]
   Genes: CSNK1G2

235. (No149)
   pmet_HMR_9577 [cytosol] + 0.00099206 prot_P50613 [extracellular] -> ADP [cytosol] + phosphoprotein [cytosol]
   Genes: CDK7

236. (No150)
   pmet_HMR_9577 [cytosol] + 2.1368e-06 prot_O43187 [extracellular] -> ADP [cytosol] + phosphoprotein [cytosol]
   Genes: IRAK2

237. (No151)
   pmet_HMR_9577 [cytosol] + 2.8058e-05 prot_Q14012 [extracellular] -> ADP [cytosol] + phosphoprotein [cytosol]
   Genes: CAMK1

238. (No152)
   pmet_HMR_9577 [cytosol] + 1.7361 prot_O75116 [extracellular] -> ADP [cytosol] + phosphoprotein [cytosol]
   Genes: ROCK2

239. (No153)
   pmet_HMR_9577 [cytosol] + 1.7361 prot_Q9P289 [extracellular] -> ADP [cytosol] + phosphoprotein [cytosol]
   Genes: STK26

240. (No154)
   pmet_HMR_9577 [cytosol] + 1.7361 prot_Q9H2K8 [extracellular] -> ADP [cytosol] + phosphoprotein [cytosol]
   Genes: TAOK3

241. (No155)
   pmet_HMR_9577 [cytosol] + 1.7361 prot_P78362 [extracellular] -> ADP [cytosol] + phosphoprotein [cytosol]
   Genes: SRPK2

242. (No156)
   pmet_HMR_9577 [cytosol] + 0.0010684 prot_O43318 [extracellular] -> ADP [cytosol] + phosphoprotein [cytosol]
   Genes: MAP3K7

243. (No157)
   pmet_HMR_9577 [cytosol] + 0.00099206 prot_P11802 [extracellular] -> ADP [cytosol] + phosphoprotein [cytosol]
   Genes: CDK4

244. (No158)
   pmet_HMR_9577 [cytosol] + 2.8058e-05 prot_P36896 [extracellular] -> ADP [cytosol] + phosphoprotein [cytosol]
   Genes: ACVR1B

245. (No159)
   pmet_HMR_9577 [cytosol] + 1.7361 prot_P51956 [extracellular] -> ADP [cytosol] + phosphoprotein [cytosol]
   Genes: NEK3

246. (No160)
   pmet_HMR_9577 [cytosol] + 1.7361 prot_Q96S38 [extracellular] -> ADP [cytosol] + phosphoprotein [cytosol]
   Genes: RPS6KC1

247. (No161)
   pmet_HMR_9577 [cytosol] + 0.00099206 prot_P50750 [extracellular] -> ADP [cytosol] + phosphoprotein [cytosol]
   Genes: CDK9

248. (No162)
   pmet_HMR_9577 [cytosol] + 2.1368e-06 prot_O43172 [extracellular] -> ADP [cytosol] + phosphoprotein [cytosol]
   Genes: PRPF4

249. (No163)
   pmet_HMR_9577 [cytosol] + 1.7361 prot_P11309 [extracellular] -> ADP [cytosol] + phosphoprotein [cytosol]
   Genes: PIM1

250. (No164)
   pmet_HMR_9577 [cytosol] + 1.7361 prot_Q13546 [extracellular] -> ADP [cytosol] + phosphoprotein [cytosol]
   Genes: RIPK1

251. (No165)
   pmet_HMR_9577 [cytosol] + 1.7361 prot_Q96PY6 [extracellular] -> ADP [cytosol] + phosphoprotein [cytosol]
   Genes: NEK1

252. (No166)
   0.003268 prot_Q13163 [extracellular] + pmet_HMR_9577 [cytosol] -> ADP [cytosol] + phosphoprotein [cytosol]
   Genes: MAP2K5

253. (No167)
   pmet_HMR_9577 [cytosol] + 1.7361 prot_Q9NQU5 [extracellular] -> ADP [cytosol] + phosphoprotein [cytosol]
   Genes: ENSG00000137843

254. (No168)
   pmet_HMR_9577 [cytosol] + 1.7361 prot_Q9NSY1 [extracellular] -> ADP [cytosol] + phosphoprotein [cytosol]
   Genes: BMP2K

255. (No169)
   pmet_HMR_9577 [cytosol] + 0.0010684 prot_Q12852 [extracellular] -> ADP [cytosol] + phosphoprotein [cytosol]
   Genes: MAP3K12

256. (No170)
   pmet_HMR_9577 [cytosol] + 1.7361 prot_Q6PHR2 [extracellular] -> ADP [cytosol] + phosphoprotein [cytosol]
   Genes: ULK3

257. (No171)
   pmet_HMR_9577 [cytosol] + 1.7361 prot_O15530 [extracellular] -> ADP [cytosol] + phosphoprotein [cytosol]
   Genes: PDPK1

258. (No172)
   pmet_HMR_9577 [cytosol] + 1.7361 prot_Q8N4C8 [extracellular] -> ADP [cytosol] + phosphoprotein [cytosol]
   Genes: MINK1

259. (No173)
   pmet_HMR_9577 [cytosol] + 1.7361 prot_P48730 [extracellular] -> ADP [cytosol] + phosphoprotein [cytosol]
   Genes: CSNK1D

260. (No174)
   pmet_HMR_9577 [cytosol] + 1.7361 prot_P31749 [extracellular] -> ADP [cytosol] + phosphoprotein [cytosol]
   Genes: AKT1

261. (No175)
   pmet_HMR_9577 [cytosol] + 0.020042 prot_O00444 [extracellular] -> ADP [cytosol] + phosphoprotein [cytosol]
   Genes: PLK4

262. (No176)
   pmet_HMR_9577 [cytosol] + 0.0010684 prot_O95382 [extracellular] -> ADP [cytosol] + phosphoprotein [cytosol]
   Genes: MAP3K6

263. (No177)
   pmet_HMR_9577 [cytosol] + 1.4172e-05 prot_P22694 [extracellular] -> ADP [cytosol] + phosphoprotein [cytosol]
   Genes: PRKACB

264. (No178)
   5.291e-05 prot_O43781 [extracellular] + pmet_HMR_9577 [cytosol] -> ADP [cytosol] + phosphoprotein [cytosol]
   Genes: DYRK3

265. (No179)
   pmet_HMR_9577 [cytosol] + 0.0010684 prot_Q5TCX8 [extracellular] -> ADP [cytosol] + phosphoprotein [cytosol]
   Genes: MAP3K21

266. (No180)
   pmet_HMR_9577 [cytosol] + 1.7361 prot_Q5VT25 [extracellular] -> ADP [cytosol] + phosphoprotein [cytosol]
   Genes: CDC42BPA

267. (No181)
   pmet_HMR_9577 [cytosol] + 2.8058e-05 prot_Q13557 [extracellular] -> ADP [cytosol] + phosphoprotein [cytosol]
   Genes: CAMK2D

268. (No182)
   pmet_HMR_9577 [cytosol] + 0.020042 prot_Q9NYY3 [extracellular] -> ADP [cytosol] + phosphoprotein [cytosol]
   Genes: PLK2

269. (No183)
   pmet_HMR_9577 [cytosol] + 1.7361 prot_Q86UE8 [extracellular] -> ADP [cytosol] + phosphoprotein [cytosol]
   Genes: TLK2

270. (No184)
   pmet_HMR_9577 [cytosol] + 1.7361 prot_O14936 [extracellular] -> ADP [cytosol] + phosphoprotein [cytosol]
   Genes: CASK

271. (No185)
   pmet_HMR_9577 [cytosol] + 1.7361 prot_P21675 [extracellular] -> ADP [cytosol] + phosphoprotein [cytosol]
   Genes: TAF1

272. (No186)
   pmet_HMR_9577 [cytosol] + 2.8058e-05 prot_Q13555 [extracellular] -> ADP [cytosol] + phosphoprotein [cytosol]
   Genes: CAMK2G

273. (No187)
   pmet_HMR_9577 [cytosol] + 1.7361 prot_Q13153 [extracellular] -> ADP [cytosol] + phosphoprotein [cytosol]
   Genes: PAK1

274. (No188)
   pmet_HMR_9577 [cytosol] + 1.7361 prot_Q13315 [extracellular] -> ADP [cytosol] + phosphoprotein [cytosol]
   Genes: ATM

275. (No189)
   pmet_HMR_9577 [cytosol] + 1.7361 prot_O14757 [extracellular] -> ADP [cytosol] + phosphoprotein [cytosol]
   Genes: CHEK1

276. (No190)
   pmet_HMR_9577 [cytosol] + 1.7361 prot_Q9UL54 [extracellular] -> ADP [cytosol] + phosphoprotein [cytosol]
   Genes: TAOK2

277. (No191)
   pmet_HMR_9577 [cytosol] + 1.7361 prot_Q9NRM7 [extracellular] -> ADP [cytosol] + phosphoprotein [cytosol]
   Genes: LATS2

278. (No192)
   pmet_HMR_9577 [cytosol] + 1.7361 prot_Q9Y6M4 [extracellular] -> ADP [cytosol] + phosphoprotein [cytosol]
   Genes: CSNK1G3

279. (No193)
   pmet_HMR_9577 [cytosol] + 1.7361 prot_Q8TDX7 [extracellular] -> ADP [cytosol] + phosphoprotein [cytosol]
   Genes: NEK7

280. (No194)
   pmet_HMR_9577 [cytosol] + 1.7361 prot_Q8TAS1 [extracellular] -> ADP [cytosol] + phosphoprotein [cytosol]
   Genes: UHMK1

281. (No195)
   pmet_HMR_9577 [cytosol] + 2.8058e-05 prot_Q16566 [extracellular] -> ADP [cytosol] + phosphoprotein [cytosol]
   Genes: CAMK4

282. (No196)
   pmet_HMR_9577 [cytosol] + 1.7361 prot_Q9NY57 [extracellular] -> ADP [cytosol] + phosphoprotein [cytosol]
   Genes: STK32B

283. (No197)
   pmet_HMR_9577 [cytosol] + 2.8058e-05 prot_P17252 [extracellular] -> ADP [cytosol] + phosphoprotein [cytosol]
   Genes: PRKCA

284. (No198)
   pmet_HMR_9577 [cytosol] + 1.7361 prot_Q38SD2 [extracellular] -> ADP [cytosol] + phosphoprotein [cytosol]
   Genes: LRRK1

285. (No199)
   pmet_HMR_9577 [cytosol] + 1.7361 prot_Q9UKE5 [extracellular] -> ADP [cytosol] + phosphoprotein [cytosol]
   Genes: TNIK

286. (No200)
   pmet_HMR_9577 [cytosol] + 0.00099206 prot_Q8IZL9 [extracellular] -> ADP [cytosol] + phosphoprotein [cytosol]
   Genes: CDK20

287. (No201)
   pmet_HMR_9577 [cytosol] + 0.00028345 prot_O15264 [extracellular] -> ADP [cytosol] + phosphoprotein [cytosol]
   Genes: MAPK13

288. (No202)
   pmet_HMR_9577 [cytosol] + 1.7361 prot_O60566 [extracellular] -> ADP [cytosol] + phosphoprotein [cytosol]
   Genes: BUB1B

289. (No203)
   pmet_HMR_9577 [cytosol] + 1.7361 prot_Q96Q15 [extracellular] -> ADP [cytosol] + phosphoprotein [cytosol]
   Genes: SMG1

290. (No204)
   5.291e-05 prot_Q13627 [extracellular] + pmet_HMR_9577 [cytosol] -> ADP [cytosol] + phosphoprotein [cytosol]
   Genes: DYRK1A

291. (No205)
   pmet_HMR_9577 [cytosol] + 1.7361 prot_Q9BXM7 [extracellular] -> ADP [cytosol] + phosphoprotein [cytosol]
   Genes: PINK1

292. (No206)
   pmet_HMR_9577 [cytosol] + 1.7361 prot_P11801 [extracellular] -> ADP [cytosol] + phosphoprotein [cytosol]
   Genes: PSKH1

293. (No207)
   pmet_HMR_9577 [cytosol] + 1.7361 prot_O60229 [extracellular] -> ADP [cytosol] + phosphoprotein [cytosol]
   Genes: KALRN

294. (No208)
   pmet_HMR_9577 [cytosol] + 2.8058e-05 prot_Q6P5Z2 [extracellular] -> ADP [cytosol] + phosphoprotein [cytosol]
   Genes: PKN3

295. (No209)
   pmet_HMR_9577 [cytosol] + 1.7361 prot_Q8TDC3 [extracellular] -> ADP [cytosol] + phosphoprotein [cytosol]
   Genes: BRSK1

296. (No210)
   pmet_HMR_9577 [cytosol] + 1.7361 prot_Q7L7X3 [extracellular] -> ADP [cytosol] + phosphoprotein [cytosol]
   Genes: TAOK1

297. (No211)
   pmet_HMR_9577 [cytosol] + 1.7361 prot_Q9Y2K2 [extracellular] -> ADP [cytosol] + phosphoprotein [cytosol]
   Genes: SIK3

298. (No212)
   pmet_HMR_9577 [cytosol] + 1.7361 prot_Q86SG6 [extracellular] -> ADP [cytosol] + phosphoprotein [cytosol]
   Genes: NEK8

299. (No213)
   pmet_HMR_9577 [cytosol] + 1.7361 prot_O75676 [extracellular] -> ADP [cytosol] + phosphoprotein [cytosol]
   Genes: RPS6KA4

300. (No214)
   pmet_HMR_9577 [cytosol] + 1.7361 prot_P54646 [extracellular] -> ADP [cytosol] + phosphoprotein [cytosol]
   Genes: PRKAA2

301. (No215)
   pmet_HMR_9577 [cytosol] + 1.7361 prot_P49137 [extracellular] -> ADP [cytosol] + phosphoprotein [cytosol]
   Genes: MAPKAPK2

302. (No216)
   pmet_HMR_9577 [cytosol] + 1.7361 prot_Q86Z02 [extracellular] -> ADP [cytosol] + phosphoprotein [cytosol]
   Genes: HIPK1

303. (No217)
   pmet_HMR_9577 [cytosol] + 1.7361 prot_Q9NRP7 [extracellular] -> ADP [cytosol] + phosphoprotein [cytosol]
   Genes: STK36

304. (No218)
   pmet_HMR_9577 [cytosol] + 1.7361 prot_Q9H093 [extracellular] -> ADP [cytosol] + phosphoprotein [cytosol]
   Genes: NUAK2

305. (No219)
   pmet_HMR_9577 [cytosol] + 2.8058e-05 prot_P41743 [extracellular] -> ADP [cytosol] + phosphoprotein [cytosol]
   Genes: PRKCI

306. (No220)
   pmet_HMR_9577 [cytosol] + 1.7361 prot_Q9NRH2 [extracellular] -> ADP [cytosol] + phosphoprotein [cytosol]
   Genes: SNRK

307. (No221)
   pmet_HMR_9577 [cytosol] + 5.0505e-06 prot_Q05655 [extracellular] -> ADP [cytosol] + phosphoprotein [cytosol]
   Genes: PRKCD

308. (No222)
   pmet_HMR_9577 [cytosol] + 1.7361 prot_Q9UEE5 [extracellular] -> ADP [cytosol] + phosphoprotein [cytosol]
   Genes: STK17A

309. (No223)
   pmet_HMR_9577 [cytosol] + 1.7361 prot_Q00535 [extracellular] -> ADP [cytosol] + phosphoprotein [cytosol]
   Genes: CDK5

310. (No224)
   pmet_HMR_9577 [cytosol] + 2.8058e-05 prot_Q14296 [extracellular] -> ADP [cytosol] + phosphoprotein [cytosol]
   Genes: FASTK

311. (No225)
   pmet_HMR_9577 [cytosol] + 5.0505e-06 prot_Q14680 [extracellular] -> ADP [cytosol] + phosphoprotein [cytosol]
   Genes: MELK

312. (No226)
   pmet_HMR_9577 [cytosol] + 1.7361 prot_Q86UX6 [extracellular] -> ADP [cytosol] + phosphoprotein [cytosol]
   Genes: STK32C

313. (No227)
   pmet_HMR_9577 [cytosol] + 1.7361 prot_Q13418 [extracellular] -> ADP [cytosol] + phosphoprotein [cytosol]
   Genes: ILK

314. (No228)
   pmet_HMR_9577 [cytosol] + 5.0505e-06 prot_P30291 [extracellular] -> ADP [cytosol] + phosphoprotein [cytosol]
   Genes: WEE1

315. (No229)
   pmet_HMR_9577 [cytosol] + 0.00028345 prot_Q13164 [extracellular] -> ADP [cytosol] + phosphoprotein [cytosol]
   Genes: MAPK7

316. (No230)
   pmet_HMR_9577 [cytosol] + 0.020042 prot_P53350 [extracellular] -> ADP [cytosol] + phosphoprotein [cytosol]
   Genes: PLK1

317. (No231)
   pmet_HMR_9577 [cytosol] + 0.00099206 prot_Q9NYV4 [extracellular] -> ADP [cytosol] + phosphoprotein [cytosol]
   Genes: CDK12

318. (No232)
   pmet_HMR_9577 [cytosol] + 1.7361 prot_O43293 [extracellular] -> ADP [cytosol] + phosphoprotein [cytosol]
   Genes: DAPK3

319. (No233)
   pmet_HMR_9577 [cytosol] + 1.7361 prot_Q96C45 [extracellular] -> ADP [cytosol] + phosphoprotein [cytosol]
   Genes: ULK4

320. (No234)
   pmet_HMR_9577 [cytosol] + 1.7361 prot_Q12851 [extracellular] -> ADP [cytosol] + phosphoprotein [cytosol]
   Genes: MAP4K2

321. (No235)
   0.003268 prot_Q96KB5 [extracellular] + pmet_HMR_9577 [cytosol] -> ADP [cytosol] + phosphoprotein [cytosol]
   Genes: PBK

322. (No236)
   pmet_HMR_9577 [cytosol] + 2.1368e-06 prot_Q8NB16 [extracellular] -> ADP [cytosol] + phosphoprotein [cytosol]
   Genes: MLKL

323. (No237)
   0.003268 prot_Q02750 [extracellular] + pmet_HMR_9577 [cytosol] -> ADP [cytosol] + phosphoprotein [cytosol]
   Genes: MAP2K1

324. (No238)
   pmet_HMR_9577 [cytosol] + 1.7361 prot_Q9HCP0 [extracellular] -> ADP [cytosol] + phosphoprotein [cytosol]
   Genes: CSNK1G1

325. (No239)
   pmet_HMR_9577 [cytosol] + 1.7361 prot_Q8WU08 [extracellular] -> ADP [cytosol] + phosphoprotein [cytosol]
   Genes: STK32A

326. (No240)
   pmet_HMR_9577 [cytosol] + 1.7361 prot_O43683 [extracellular] -> ADP [cytosol] + phosphoprotein [cytosol]
   Genes: BUB1

327. (No241)
   pmet_HMR_9577 [cytosol] + 0.0010684 prot_Q9Y2U5 [extracellular] -> ADP [cytosol] + phosphoprotein [cytosol]
   Genes: MAP3K2

328. (No242)
   pmet_HMR_9577 [cytosol] + 1.7361 prot_Q9H0K1 [extracellular] -> ADP [cytosol] + phosphoprotein [cytosol]
   Genes: SIK2

329. (No243)
   pmet_HMR_9577 [cytosol] + 0.00099206 prot_P06493 [extracellular] -> ADP [cytosol] + phosphoprotein [cytosol]
   Genes: CDK1

330. (No244)
   pmet_HMR_9577 [cytosol] + 2.8058e-05 prot_Q02156 [extracellular] -> ADP [cytosol] + phosphoprotein [cytosol]
   Genes: PRKCE

331. (No245)
   pmet_HMR_9577 [cytosol] + 1.7361 prot_Q6DT37 [extracellular] -> ADP [cytosol] + phosphoprotein [cytosol]
   Genes: CDC42BPG

332. (No246)
   pmet_HMR_9577 [cytosol] + 1.7361 prot_Q9NZJ5 [extracellular] -> ADP [cytosol] + phosphoprotein [cytosol]
   Genes: EIF2AK3

333. (No247)
   pmet_HMR_9577 [cytosol] + 1.7361 prot_Q96S44 [extracellular] -> ADP [cytosol] + phosphoprotein [cytosol]
   Genes: TP53RK

334. (No248)
   pmet_HMR_9577 [cytosol] + 1.7361 prot_O95747 [extracellular] -> ADP [cytosol] + phosphoprotein [cytosol]
   Genes: OXSR1

335. (No249)
   pmet_HMR_9577 [cytosol] + 0.0010684 prot_Q16584 [extracellular] -> ADP [cytosol] + phosphoprotein [cytosol]
   Genes: MAP3K11

336. (No250)
   pmet_HMR_9577 [cytosol] + 0.020042 prot_Q9H4B4 [extracellular] -> ADP [cytosol] + phosphoprotein [cytosol]
   Genes: PLK3

337. (No251)
   pmet_HMR_9577 [cytosol] + 1.7361 prot_Q13535 [extracellular] -> ADP [cytosol] + phosphoprotein [cytosol]
   Genes: ATR

338. (No252)
   pmet_HMR_9577 [cytosol] + 1.7361 prot_Q9UBS0 [extracellular] -> ADP [cytosol] + phosphoprotein [cytosol]
   Genes: RPS6KB2

339. (No253)
   5.291e-05 prot_P49760 [extracellular] + pmet_HMR_9577 [cytosol] -> ADP [cytosol] + phosphoprotein [cytosol]
   Genes: CLK2

340. (No254)
   pmet_HMR_9577 [cytosol] + 1.7361 prot_O75385 [extracellular] -> ADP [cytosol] + phosphoprotein [cytosol]
   Genes: ULK1

341. (No255)
   pmet_HMR_9577 [cytosol] + 1.7361 prot_P51812 [extracellular] -> ADP [cytosol] + phosphoprotein [cytosol]
   Genes: RPS6KA3

342. (No256)
   pmet_HMR_9577 [cytosol] + 1.7361 prot_Q9BXA6 [extracellular] -> ADP [cytosol] + phosphoprotein [cytosol]
   Genes: TSSK6

343. (No257)
   pmet_HMR_9577 [cytosol] + 1.7361 prot_O75460 [extracellular] -> ADP [cytosol] + phosphoprotein [cytosol]
   Genes: ERN1

344. (No258)
   pmet_HMR_9577 [cytosol] + 1.7361 prot_O14976 [extracellular] -> ADP [cytosol] + phosphoprotein [cytosol]
   Genes: GAK

345. (No259)
   pmet_HMR_9577 [cytosol] + 1.7361 prot_Q96GD4 [extracellular] -> ADP [cytosol] + phosphoprotein [cytosol]
   Genes: AURKB

346. (No260)
   5.291e-05 prot_P49761 [extracellular] + pmet_HMR_9577 [cytosol] -> ADP [cytosol] + phosphoprotein [cytosol]
   Genes: CLK3

347. (No261)
   pmet_HMR_9577 [cytosol] + 1.7361 prot_Q13177 [extracellular] -> ADP [cytosol] + phosphoprotein [cytosol]
   Genes: PAK2

348. (No262)
   pmet_HMR_9577 [cytosol] + 1.7361 prot_P53671 [extracellular] -> ADP [cytosol] + phosphoprotein [cytosol]
   Genes: LIMK2

349. (No263)
   pmet_HMR_9577 [cytosol] + 2.8058e-05 prot_Q8IU85 [extracellular] -> ADP [cytosol] + phosphoprotein [cytosol]
   Genes: CAMK1D

350. (No264)
   pmet_HMR_9577 [cytosol] + 1.7361 prot_P57078 [extracellular] -> ADP [cytosol] + phosphoprotein [cytosol]
   Genes: RIPK4

351. (No265)
   pmet_HMR_9577 [cytosol] + 1.7361 prot_Q9UHD2 [extracellular] -> ADP [cytosol] + phosphoprotein [cytosol]
   Genes: TBK1

352. (No266)
   pmet_HMR_9577 [cytosol] + 1.7361 prot_O96017 [extracellular] -> ADP [cytosol] + phosphoprotein [cytosol]
   Genes: CHEK2

353. (No267)
   pmet_HMR_9577 [cytosol] + 1.7361 prot_P51817 [extracellular] -> ADP [cytosol] + phosphoprotein [cytosol]
   Genes: PRKX

354. (No268)
   pmet_HMR_9577 [cytosol] + 1.7361 prot_P51617 [extracellular] -> ADP [cytosol] + phosphoprotein [cytosol]
   Genes: IRAK1

355. (No269)
   pmet_HMR_9577 [cytosol] + 2.8058e-05 prot_Q15139 [extracellular] -> ADP [cytosol] + phosphoprotein [cytosol]
   Genes: PRKD1

356. (No270)
   pmet_HMR_9577 [cytosol] + 0.00099206 prot_Q15131 [extracellular] -> ADP [cytosol] + phosphoprotein [cytosol]
   Genes: CDK10

357. (No271)
   pmet_HMR_9577 [cytosol] + 0.00028345 prot_Q15759 [extracellular] -> ADP [cytosol] + phosphoprotein [cytosol]
   Genes: MAPK11

358. (No272)
   pmet_HMR_9577 [cytosol] + 1.7361 prot_P11274 [extracellular] -> ADP [cytosol] + phosphoprotein [cytosol]
   Genes: BCR

359. (No273)
   pmet_HMR_9577 [cytosol] + 0.00028345 prot_P53778 [extracellular] -> ADP [cytosol] + phosphoprotein [cytosol]
   Genes: MAPK12

360. (No274)
   pmet_HMR_9577 [cytosol] + 2.1368e-06 prot_P31321 [extracellular] -> ADP [cytosol] + phosphoprotein [cytosol]
   Genes: PRKAR1B

361. (No275)
   pmet_HMR_9577 [cytosol] + 1.7361 prot_Q5S007 [extracellular] -> ADP [cytosol] + phosphoprotein [cytosol]
   Genes: LRRK2

362. (No276)
   pmet_HMR_9577 [cytosol] + 1.7361 prot_Q99570 [extracellular] -> ADP [cytosol] + phosphoprotein [cytosol]
   Genes: PIK3R4

363. (No277)
   pmet_HMR_9577 [cytosol] + 1.7361 prot_P53355 [extracellular] -> ADP [cytosol] + phosphoprotein [cytosol]
   Genes: DAPK1

364. (No278)
   pmet_HMR_9577 [cytosol] + 0.0010684 prot_Q99683 [extracellular] -> ADP [cytosol] + phosphoprotein [cytosol]
   Genes: MAP3K5

365. (No279)
   pmet_HMR_9577 [cytosol] + 1.7361 prot_Q9NWZ3 [extracellular] -> ADP [cytosol] + phosphoprotein [cytosol]
   Genes: IRAK4

366. (No280)
   pmet_HMR_9577 [cytosol] + 1.7361 prot_Q86V86 [extracellular] -> ADP [cytosol] + phosphoprotein [cytosol]
   Genes: PIM3

367. (No281)
   pmet_HMR_9577 [cytosol] + 1.7361 prot_Q9UKI8 [extracellular] -> ADP [cytosol] + phosphoprotein [cytosol]
   Genes: TLK1

368. (No282)
   pmet_HMR_9577 [cytosol] + 1.7361 prot_Q9UEW8 [extracellular] -> ADP [cytosol] + phosphoprotein [cytosol]
   Genes: STK39

369. (No283)
   pmet_HMR_9577 [cytosol] + 1.7361 prot_Q9Y5S2 [extracellular] -> ADP [cytosol] + phosphoprotein [cytosol]
   Genes: CDC42BPB

370. (No284)
   pmet_HMR_9577 [cytosol] + 0.0010684 prot_Q99759 [extracellular] -> ADP [cytosol] + phosphoprotein [cytosol]
   Genes: MAP3K3

371. (No285)
   pmet_HMR_9577 [cytosol] + 2.8058e-05 prot_Q13873 [extracellular] -> ADP [cytosol] + phosphoprotein [cytosol]
   Genes: BMPR2

372. (No286)
   pmet_HMR_9577 [cytosol] + 1.7361 prot_P49842 [extracellular] -> ADP [cytosol] + phosphoprotein [cytosol]
   Genes: WHR1

373. (No287)
   pmet_HMR_9577 [cytosol] + 2.1368e-06 prot_P67870 [extracellular] -> ADP [cytosol] + phosphoprotein [cytosol]
   Genes: CSNK2B

374. (No288)
   pmet_HMR_9577 [cytosol] + 1.7361 prot_Q9Y2H1 [extracellular] -> ADP [cytosol] + phosphoprotein [cytosol]
   Genes: STK38L

375. (No289)
   pmet_HMR_9577 [cytosol] + 1.7361 prot_P49674 [extracellular] -> ADP [cytosol] + phosphoprotein [cytosol]
   Genes: CSNK1E

376. (No290)
   pmet_HMR_9577 [cytosol] + 0.00099206 prot_P21127 [extracellular] -> ADP [cytosol] + phosphoprotein [cytosol]
   Genes: CDK11B

377. (No291)
   pmet_HMR_9577 [cytosol] + 0.00099206 prot_Q00526 [extracellular] -> ADP [cytosol] + phosphoprotein [cytosol]
   Genes: CDK3

378. (No292)
   pmet_HMR_9577 [cytosol] + 1.7361 prot_P78527 [extracellular] -> ADP [cytosol] + phosphoprotein [cytosol]
   Genes: PRKDC

379. (No293)
   pmet_HMR_9577 [cytosol] + 2.8058e-05 prot_Q14164 [extracellular] -> ADP [cytosol] + phosphoprotein [cytosol]
   Genes: IKBKE

380. (No51)
   1.0767e-06 prot_Q8TE77 [extracellular] + pmet_HMR_9578 [cytosol] -> [protein] [cytosol] + Pi [cytosol]
   Genes: SSH3

381. (No52)
   pmet_HMR_9578 [cytosol] + 1.634e-06 prot_O14595 [extracellular] -> [protein] [cytosol] + Pi [cytosol]
   Genes: CTDSP2

382. (No53)
   pmet_HMR_9578 [cytosol] + 2.8607e-07 prot_P41236 [extracellular] -> [protein] [cytosol] + Pi [cytosol]
   Genes: PPP1R2

383. (No54)
   1.0767e-06 prot_Q13202 [extracellular] + pmet_HMR_9578 [cytosol] -> [protein] [cytosol] + Pi [cytosol]
   Genes: DUSP8

384. (No55)
   pmet_HMR_9578 [cytosol] + 1.634e-06 prot_P36873 [extracellular] -> [protein] [cytosol] + Pi [cytosol]
   Genes: PPP1CC

385. (No56)
   1.0767e-06 prot_Q4G0W2 [extracellular] + pmet_HMR_9578 [cytosol] -> [protein] [cytosol] + Pi [cytosol]
   Genes: DUSP28

386. (No57)
   pmet_HMR_9578 [cytosol] + 1.634e-06 prot_P62140 [extracellular] -> [protein] [cytosol] + Pi [cytosol]
   Genes: PPP1CB

387. (No58)
   pmet_HMR_9578 [cytosol] + 1.634e-06 prot_Q96HS1 [extracellular] -> [protein] [cytosol] + Pi [cytosol]
   Genes: PGAM5

Subsystem: Isolated